One subsystem of AGORA2 Streptococcus agalactiae CCUG 24810, a genome-scale metabolic model of Streptococcus agalactiae CCUG 24810, version 2.01: 3 reactions and 3 genes.

1. 6, 7-Dihydropteridine Reductase, EC 1.5.1.34
   6,7-dihydrobiopterin + H+ + NADH => NAD+ + 5,6,7,8-tetrahydrobiopterin  (cytosol)
   Genes: SAG0052_RS116270 or SAG0052_RS117485

2. GTP Cyclohydrolase I, EC 3.5.4.16
   GTP + H2O => 7,8-dihydroneopterin 3-triphosphate(4-) + Formate + H+  (cytosol)
   Genes: 1154808.3.464_1.peg

3. NADPH:6, 7-Dihydropteridine Oxidoreductase Ec:1.5.1.34
   6,7-dihydrobiopterin + H+ + NADPH => NADP+ + 5,6,7,8-tetrahydrobiopterin  (cytosol)
   Genes: SAG0052_RS116270 or SAG0052_RS117485

Subsystem: Tetrahydrobiopterin metabolism